Phenylalanine metabolism in Rudanella lutea DSM 19387
Subsystem of AGORA 1.03 Rudanella lutea DSM 19387, a genome-scale metabolic model of Rudanella lutea DSM 19387. It holds 14 reactions and 24 genes.

1. 3-deoxy-D-arabino-heptulosonate 7-phosphate synthetase (DDPA), EC 2.5.1.54
   D-Erythrose 4-phosphate + H2O + Phosphoenolpyruvate → 2-Dehydro-3-deoxy-D-arabino-heptonate 7-phosphate + phosphate  (cytosol)
   Genes: unknown gene and g.29244.CDS.2917 and unknown gene

2. 3-dehydroquinate synthase (DHQS), EC 4.2.3.4
   2-Dehydro-3-deoxy-D-arabino-heptonate 7-phosphate → 3-Dehydroquinate + phosphate  (cytosol)
   Genes: g.29244.CDS.3172 or g.29244.CDS.4289

3. 3-dehydroquinate dehydratase, irreversible (DHQTi), EC 4.2.1.10
   3-Dehydroquinate → 3-Dehydroshikimate + H2O  (cytosol)
   Genes: g.29244.CDS.1880

4. shikimate dehydrogenase (SHK3Dr), EC 1.1.1.25, 1.1.1.282
   3-Dehydroshikimate + H+ + NADPH ⇌ NADP+ + Shikimate  (cytosol)
   Genes: g.29244.CDS.3042

5. shikimate kinase (SHKK), EC 2.7.1.71
   ATP + Shikimate → ADP + H+ + Shikimate 5-phosphate  (cytosol)
   Genes: 1089547.3.peg.4170

6. 3-phosphoshikimate 1-carboxyvinyltransferase (PSCVT), EC 2.5.1.19
   Phosphoenolpyruvate + Shikimate 5-phosphate ⇌ 5-O-(1-Carboxyvinyl)-3-phosphoshikimate + phosphate  (cytosol)
   Genes: 1089547.3.peg.1064

7. chorismate synthase (CHORS), EC 4.2.3.5
   5-O-(1-Carboxyvinyl)-3-phosphoshikimate → chorismate + phosphate  (cytosol)
   Genes: 1089547.3.peg.1282

8. chorismate mutase (CHORM), EC 5.4.99.5
   chorismate → Prephenate  (cytosol)
   Genes: 1089547.3.peg.141 or 1089547.3.peg.2455

9. L-arogenate:2-oxoglutarate aminotransferase (LARGNAT)
   L-Arogenate + Oxaloacetate ⇌ L-aspartate(1-) + Prephenate  (cytosol)
   Genes: 1089547.3.peg.132 or 1089547.3.peg.2182 or 1089547.3.peg.2514 or 1089547.3.peg.3243 or 1089547.3.peg.3862 or 1089547.3.peg.4022 or 1089547.3.peg.993

10. prephenate dehydratase (PPNDH), EC 4.2.1.51, 4.2.1.91
   H+ + Prephenate → CO2 + H2O + keto-phenylpyruvate  (cytosol)
   Genes: 1089547.3.peg.141

11. Phenylalanine Transaminase (PHETA1), EC 2.6.1.1, 2.6.1.5, 2.6.1.57
   2-Oxoglutarate + L-phenylalanine ⇌ L-glutamate(1-) + keto-phenylpyruvate  (cytosol)
   Genes: g.29244.CDS.3688 or ((g.29244.CDS.715 or g.29244.CDS.4397 or g.29244.CDS.2665) and unknown gene)

12. Phenylpyruvate:Oxygen Oxidoreductase (Hydroxylating, Decarboxylating) (PPOR), EC 1.13.11.27
   O2 + keto-phenylpyruvate → 2-Hydroxyphenylacetate + CO2  (cytosol)
   Genes: (g.29244.CDS.3157 or g.29244.CDS.3256) or (g.29244.CDS.3157 or g.29244.CDS.3256)

13. L-Phenylalanine,tetrahydrobiopterin:oxygen oxidoreductase (PHE4MO)
   O2 + L-phenylalanine + 5,6,7,8-tetrahydrobiopterin → 6,7-dihydrobiopterin + H2O + L-tyrosine  (cytosol)
   Genes: g.29244.CDS.3556

14. L-Phenylalanine, Tetrahydrobiopterin:Oxygen Oxidoreductase (4-Hydroxylating) (PHETHPTOX2)
   O2 + L-phenylalanine + 5,6,7,8-tetrahydrobiopterin → 4a-hydroxytetrahydrobiopterin + L-tyrosine  (cytosol)
   Genes: g.29244.CDS.3556

Genes: 1089547.3.peg.141, 1089547.3.peg.2455, 1089547.3.peg.1282, g.29244.CDS.2917, g.29244.CDS.3172, g.29244.CDS.4289, g.29244.CDS.1880, 1089547.3.peg.132, 1089547.3.peg.2182, 1089547.3.peg.2514, 1089547.3.peg.3243, 1089547.3.peg.3862, 1089547.3.peg.4022, 1089547.3.peg.993, g.29244.CDS.3556, g.29244.CDS.3688, g.29244.CDS.715, g.29244.CDS.4397, g.29244.CDS.2665, g.29244.CDS.3157, g.29244.CDS.3256, 1089547.3.peg.1064, g.29244.CDS.3042, 1089547.3.peg.4170